A KEGG organism pathway
Organism: Trachemys scripta elegans (red-eared slider) (Eukaryotes > Animals > Reptiles > Testudines) (part 1 of 14)
Derived from the reference map by orthology, which does not show that the pathway is active here.

Reaction sequence 1:
Step 1: Acetyl-[acyl-carrier protein] + Malonyl-[acyl-carrier protein] <=> Acetoacetyl-[acp]. Acetyl-[acyl-carrier protein] + Malonyl-[acyl-carrier protein] <=> Acetoacetyl-[acp] + CO2 + Acyl-carrier protein (R04355, EC 2.3.1.179, 2.3.1.85). Catalysed by fatty acid synthase, animal type: FASN (117887805); 3-oxoacyl-[acyl-carrier-protein] synthase II: OXSM (117872397).
Step 2: Acetoacetyl-[acp] <=> (3R)-3-Hydroxybutanoyl-[acyl-carrier protein]. (3R)-3-Hydroxybutanoyl-[acyl-carrier protein] + NADP+ <=> Acetoacetyl-[acp] + NADPH + H+ (R04533, EC 2.3.1.85, 1.1.1.-). Catalysed by fatty acid synthase, animal type: FASN; carbonyl reductase 4 / 3-oxoacyl-[acyl-carrier protein] reductase beta subunit: CBR4 (117877592).
Step 3: (3R)-3-Hydroxybutanoyl-[acyl-carrier protein] <=> But-2-enoyl-[acyl-carrier protein]. (3R)-3-Hydroxybutanoyl-[acyl-carrier protein] <=> But-2-enoyl-[acyl-carrier protein] + H2O (R04428, EC 2.3.1.85, 4.2.1.-). Catalysed by fatty acid synthase, animal type: FASN; 3-hydroxyacyl-thioester dehydratase, animal type: HTD2 (117880512).
Step 4: But-2-enoyl-[acyl-carrier protein] <=> Butyryl-[acp]. Butyryl-[acp] + NADP+ <=> But-2-enoyl-[acyl-carrier protein] + NADPH + H+ (R04430, EC 2.3.1.85, 1.3.1.-). Catalysed by fatty acid synthase, animal type: FASN; mitochondrial enoyl-[acyl-carrier protein] reductase / trans-2-enoyl-CoA reductase: MECR (117868282).
Step 5: Butyryl-[acp] + Malonyl-[acyl-carrier protein] <=> 3-Oxohexanoyl-[acp]. Butyryl-[acp] + Malonyl-[acyl-carrier protein] <=> 3-Oxohexanoyl-[acp] + CO2 + Acyl-carrier protein (R04952, EC 2.3.1.179, 2.3.1.85). Catalysed by fatty acid synthase, animal type: FASN; 3-oxoacyl-[acyl-carrier-protein] synthase II: OXSM.
Step 6: 3-Oxohexanoyl-[acp] <=> (3R)-3-Hydroxyhexanoyl-[acyl-carrier protein]. (3R)-3-Hydroxyhexanoyl-[acyl-carrier protein] + NADP+ <=> 3-Oxohexanoyl-[acp] + NADPH + H+ (R04953, EC 2.3.1.85, 1.1.1.-). Catalysed by fatty acid synthase, animal type: FASN; carbonyl reductase 4 / 3-oxoacyl-[acyl-carrier protein] reductase beta subunit: CBR4.
Step 7: (3R)-3-Hydroxyhexanoyl-[acyl-carrier protein] <=> trans-Hex-2-enoyl-[acp]. (3R)-3-Hydroxyhexanoyl-[acyl-carrier protein] <=> trans-Hex-2-enoyl-[acp] + H2O (R04954, EC 2.3.1.85, 4.2.1.-). Catalysed by fatty acid synthase, animal type: FASN; 3-hydroxyacyl-thioester dehydratase, animal type: HTD2.
Step 8: trans-Hex-2-enoyl-[acp] <=> Hexanoyl-[acp]. Hexanoyl-[acp] + NADP+ <=> trans-Hex-2-enoyl-[acp] + NADPH + H+ (R04956, EC 2.3.1.85, 1.3.1.-). Catalysed by fatty acid synthase, animal type: FASN; mitochondrial enoyl-[acyl-carrier protein] reductase / trans-2-enoyl-CoA reductase: MECR.
Step 9: Hexanoyl-[acp] + Malonyl-[acyl-carrier protein] <=> 3-Oxooctanoyl-[acp]. Hexanoyl-[acp] + Malonyl-[acyl-carrier protein] <=> 3-Oxooctanoyl-[acp] + CO2 + Acyl-carrier protein (R04957, EC 2.3.1.179, 2.3.1.85). Catalysed by fatty acid synthase, animal type: FASN; 3-oxoacyl-[acyl-carrier-protein] synthase II: OXSM.
Step 10: 3-Oxooctanoyl-[acp] <=> (3R)-3-Hydroxyoctanoyl-[acyl-carrier protein]. (3R)-3-Hydroxyoctanoyl-[acyl-carrier protein] + NADP+ <=> 3-Oxooctanoyl-[acp] + NADPH + H+ (R04536, EC 2.3.1.85, 1.1.1.-). Catalysed by fatty acid synthase, animal type: FASN; carbonyl reductase 4 / 3-oxoacyl-[acyl-carrier protein] reductase beta subunit: CBR4.
Step 11: (3R)-3-Hydroxyoctanoyl-[acyl-carrier protein] <=> trans-Oct-2-enoyl-[acp]. (3R)-3-Hydroxyoctanoyl-[acyl-carrier protein] <=> trans-Oct-2-enoyl-[acp] + H2O (R04537, EC 2.3.1.85, 4.2.1.-). Catalysed by fatty acid synthase, animal type: FASN; 3-hydroxyacyl-thioester dehydratase, animal type: HTD2.
Step 12: trans-Oct-2-enoyl-[acp] <=> Octanoyl-[acp]. Octanoyl-[acp] + NADP+ <=> trans-Oct-2-enoyl-[acp] + NADPH + H+ (R04959, EC 2.3.1.85, 1.3.1.-). Catalysed by fatty acid synthase, animal type: FASN; mitochondrial enoyl-[acyl-carrier protein] reductase / trans-2-enoyl-CoA reductase: MECR.
Step 13: Octanoyl-[acp] + Malonyl-[acyl-carrier protein] <=> 3-Oxodecanoyl-[acp]. Octanoyl-[acp] + Malonyl-[acyl-carrier protein] <=> 3-Oxodecanoyl-[acp] + CO2 + Acyl-carrier protein (R04960, EC 2.3.1.179, 2.3.1.85). Catalysed by fatty acid synthase, animal type: FASN; 3-oxoacyl-[acyl-carrier-protein] synthase II: OXSM.
Step 14: 3-Oxodecanoyl-[acp] <=> (3R)-3-Hydroxydecanoyl-[acyl-carrier protein]. (3R)-3-Hydroxydecanoyl-[acyl-carrier protein] + NADP+ <=> 3-Oxodecanoyl-[acp] + NADPH (R04534, EC 2.3.1.85, 1.1.1.-). Catalysed by fatty acid synthase, animal type: FASN; carbonyl reductase 4 / 3-oxoacyl-[acyl-carrier protein] reductase beta subunit: CBR4.
Step 15: (3R)-3-Hydroxydecanoyl-[acyl-carrier protein] <=> trans-Dec-2-enoyl-[acp]. (3R)-3-Hydroxydecanoyl-[acyl-carrier protein] <=> trans-Dec-2-enoyl-[acp] + H2O (R04535, EC 2.3.1.85, 4.2.1.-). Catalysed by fatty acid synthase, animal type: FASN; 3-hydroxyacyl-thioester dehydratase, animal type: HTD2.
Step 16: trans-Dec-2-enoyl-[acp] <=> Decanoyl-[acp]. Decanoyl-[acp] + NADP+ <=> trans-Dec-2-enoyl-[acp] + NADPH + H+ (R04962, EC 2.3.1.85, 1.3.1.-). Catalysed by fatty acid synthase, animal type: FASN; mitochondrial enoyl-[acyl-carrier protein] reductase / trans-2-enoyl-CoA reductase: MECR.
Step 17: Decanoyl-[acp] + Malonyl-[acyl-carrier protein] <=> 3-Oxododecanoyl-[acp]. Decanoyl-[acp] + Malonyl-[acyl-carrier protein] <=> 3-Oxododecanoyl-[acp] + CO2 + Acyl-carrier protein (R04963, EC 2.3.1.179, 2.3.1.85). Catalysed by fatty acid synthase, animal type: FASN; 3-oxoacyl-[acyl-carrier-protein] synthase II: OXSM.
Step 18: 3-Oxododecanoyl-[acp] <=> (3R)-3-Hydroxydodecanoyl-[acyl-carrier protein]. (3R)-3-Hydroxydodecanoyl-[acyl-carrier protein] + NADP+ <=> 3-Oxododecanoyl-[acp] + NADPH + H+ (R04964, EC 2.3.1.85, 1.1.1.-). Catalysed by fatty acid synthase, animal type: FASN; carbonyl reductase 4 / 3-oxoacyl-[acyl-carrier protein] reductase beta subunit: CBR4.
Step 19: (3R)-3-Hydroxydodecanoyl-[acyl-carrier protein] <=> trans-Dodec-2-enoyl-[acp]. (3R)-3-Hydroxydodecanoyl-[acyl-carrier protein] <=> trans-Dodec-2-enoyl-[acp] + H2O (R04965, EC 2.3.1.85, 4.2.1.-). Catalysed by fatty acid synthase, animal type: FASN; 3-hydroxyacyl-thioester dehydratase, animal type: HTD2.
Step 20: trans-Dodec-2-enoyl-[acp] <=> Dodecanoyl-[acyl-carrier protein]. Dodecanoyl-[acyl-carrier protein] + NADP+ <=> trans-Dodec-2-enoyl-[acp] + NADPH + H+ (R04725, EC 2.3.1.85, 1.3.1.-). Catalysed by fatty acid synthase, animal type: FASN; mitochondrial enoyl-[acyl-carrier protein] reductase / trans-2-enoyl-CoA reductase: MECR.
Step 21: Dodecanoyl-[acyl-carrier protein] + Malonyl-[acyl-carrier protein] <=> 3-Oxotetradecanoyl-[acp]. Dodecanoyl-[acyl-carrier protein] + Malonyl-[acyl-carrier protein] <=> 3-Oxotetradecanoyl-[acp] + CO2 + Acyl-carrier protein (R04726, EC 2.3.1.179, 2.3.1.85). Catalysed by fatty acid synthase, animal type: FASN; 3-oxoacyl-[acyl-carrier-protein] synthase II: OXSM.
Step 22: 3-Oxotetradecanoyl-[acp] <=> (3R)-3-Hydroxytetradecanoyl-[acyl-carrier protein]. (3R)-3-Hydroxytetradecanoyl-[acyl-carrier protein] + NADP+ <=> 3-Oxotetradecanoyl-[acp] + NADPH + H+ (R04566, EC 2.3.1.85, 1.1.1.-). Catalysed by fatty acid synthase, animal type: FASN; carbonyl reductase 4 / 3-oxoacyl-[acyl-carrier protein] reductase beta subunit: CBR4.
Step 23: (3R)-3-Hydroxytetradecanoyl-[acyl-carrier protein] <=> trans-Tetradec-2-enoyl-[acp]. (3R)-3-Hydroxytetradecanoyl-[acyl-carrier protein] <=> trans-Tetradec-2-enoyl-[acp] + H2O (R04568, EC 2.3.1.85, 4.2.1.-). Catalysed by fatty acid synthase, animal type: FASN; 3-hydroxyacyl-thioester dehydratase, animal type: HTD2.
Step 24: trans-Tetradec-2-enoyl-[acp] <=> Tetradecanoyl-[acp]. Tetradecanoyl-[acp] + NADP+ <=> trans-Tetradec-2-enoyl-[acp] + NADPH + H+ (R04967, EC 2.3.1.85, 1.3.1.-). Catalysed by fatty acid synthase, animal type: FASN; mitochondrial enoyl-[acyl-carrier protein] reductase / trans-2-enoyl-CoA reductase: MECR.
Step 25: Tetradecanoyl-[acp] + Malonyl-[acyl-carrier protein] <=> 3-Oxohexadecanoyl-[acp]. Tetradecanoyl-[acp] + Malonyl-[acyl-carrier protein] <=> 3-Oxohexadecanoyl-[acp] + CO2 + Acyl-carrier protein (R04968, EC 2.3.1.179, 2.3.1.85). Catalysed by fatty acid synthase, animal type: FASN; 3-oxoacyl-[acyl-carrier-protein] synthase II: OXSM.
Step 26: 3-Oxohexadecanoyl-[acp] <=> (3R)-3-Hydroxypalmitoyl-[acyl-carrier protein]. (3R)-3-Hydroxypalmitoyl-[acyl-carrier protein] + NADP+ <=> 3-Oxohexadecanoyl-[acp] + NADPH + H+ (R04543, EC 2.3.1.85, 1.1.1.-). Catalysed by fatty acid synthase, animal type: FASN; carbonyl reductase 4 / 3-oxoacyl-[acyl-carrier protein] reductase beta subunit: CBR4.
Step 27: (3R)-3-Hydroxypalmitoyl-[acyl-carrier protein] <=> trans-Hexadec-2-enoyl-[acp]. (3R)-3-Hydroxypalmitoyl-[acyl-carrier protein] <=> trans-Hexadec-2-enoyl-[acp] + H2O (R04544, EC 2.3.1.85, 4.2.1.-). Catalysed by fatty acid synthase, animal type: FASN; 3-hydroxyacyl-thioester dehydratase, animal type: HTD2.
Step 28: trans-Hexadec-2-enoyl-[acp] <=> Hexadecanoyl-[acp]. Hexadecanoyl-[acp] + NADP+ <=> trans-Hexadec-2-enoyl-[acp] + NADPH + H+ (R04970, EC 2.3.1.85, 1.3.1.-). Catalysed by fatty acid synthase, animal type: FASN; mitochondrial enoyl-[acyl-carrier protein] reductase / trans-2-enoyl-CoA reductase: MECR.

Reaction sequence 2:
Step 1: Palmitoyl-CoA <=> trans-Hexadec-2-enoyl-CoA. Palmitoyl-CoA + FAD <=> trans-Hexadec-2-enoyl-CoA + FADH2 (R01279, EC 1.3.3.6, 1.3.8.7, 1.3.8.8, 1.3.8.9). Catalysed by acyl-CoA oxidase: ACOX3 (117878565), ACOX1 (117887647); acyl-CoA dehydrogenase: ACADM (117881429); long-chain-acyl-CoA dehydrogenase: ACADL (117884900); very long chain acyl-CoA dehydrogenase: ACADVL (117883233).
Step 2: trans-Hexadec-2-enoyl-CoA <=> (S)-3-Hydroxyhexadecanoyl-CoA. (S)-3-Hydroxyhexadecanoyl-CoA <=> trans-Hexadec-2-enoyl-CoA + H2O (R04738, EC 4.2.1.17). Catalysed by enoyl-CoA hydratase: ECHS1 (117880473); enoyl-CoA hydratase / 3-hydroxyacyl-CoA dehydrogenase / 3,2-trans-enoyl-CoA isomerase: EHHADH (117882621); enoyl-CoA hydratase / long-chain 3-hydroxyacyl-CoA dehydrogenase: HADHA (117875458).
Step 3: (S)-3-Hydroxyhexadecanoyl-CoA <=> 3-Oxopalmitoyl-CoA. (S)-3-Hydroxyhexadecanoyl-CoA + NAD+ <=> 3-Oxopalmitoyl-CoA + NADH + H+ (R04737, EC 1.1.1.211, 1.1.1.35). Catalysed by 3-hydroxyacyl-CoA dehydrogenase: HADH (117878224); enoyl-CoA hydratase / 3-hydroxyacyl-CoA dehydrogenase / 3,2-trans-enoyl-CoA isomerase: EHHADH; enoyl-CoA hydratase / long-chain 3-hydroxyacyl-CoA dehydrogenase: HADHA.
Step 4: 3-Oxopalmitoyl-CoA <=> Tetradecanoyl-CoA + Acetyl-CoA. Tetradecanoyl-CoA + Acetyl-CoA <=> CoA + 3-Oxopalmitoyl-CoA (R03991, EC 2.3.1.16). Catalysed by acetyl-CoA acyltransferase 2: ACAA2 (117879173); acetyl-CoA acyltransferase: HADHB (117875456); acetyl-CoA acyltransferase 1: ACAA1 (117871987).
Step 5: Tetradecanoyl-CoA <=> trans-Tetradec-2-enoyl-CoA. Tetradecanoyl-CoA + FAD <=> trans-Tetradec-2-enoyl-CoA + FADH2 (R03990, EC 1.3.3.6, 1.3.8.7, 1.3.8.8, 1.3.8.9). Catalysed by acyl-CoA oxidase: ACOX3, ACOX1; acyl-CoA dehydrogenase: ACADM; long-chain-acyl-CoA dehydrogenase: ACADL; very long chain acyl-CoA dehydrogenase: ACADVL.
Step 6: trans-Tetradec-2-enoyl-CoA <=> (S)-3-Hydroxytetradecanoyl-CoA. (S)-3-Hydroxytetradecanoyl-CoA <=> trans-Tetradec-2-enoyl-CoA + H2O (R04740, EC 4.2.1.17). Catalysed by enoyl-CoA hydratase: ECHS1; enoyl-CoA hydratase / 3-hydroxyacyl-CoA dehydrogenase / 3,2-trans-enoyl-CoA isomerase: EHHADH; enoyl-CoA hydratase / long-chain 3-hydroxyacyl-CoA dehydrogenase: HADHA.
Step 7: (S)-3-Hydroxytetradecanoyl-CoA <=> 3-Oxotetradecanoyl-CoA. (S)-3-Hydroxytetradecanoyl-CoA + NAD+ <=> 3-Oxotetradecanoyl-CoA + NADH (R04739, EC 1.1.1.211, 1.1.1.35). Catalysed by 3-hydroxyacyl-CoA dehydrogenase: HADH; enoyl-CoA hydratase / 3-hydroxyacyl-CoA dehydrogenase / 3,2-trans-enoyl-CoA isomerase: EHHADH; enoyl-CoA hydratase / long-chain 3-hydroxyacyl-CoA dehydrogenase: HADHA.
Step 8: 3-Oxotetradecanoyl-CoA <=> Lauroyl-CoA + Acetyl-CoA. Lauroyl-CoA + Acetyl-CoA <=> CoA + 3-Oxotetradecanoyl-CoA (R03858, EC 2.3.1.16). Catalysed by acetyl-CoA acyltransferase 2: ACAA2; acetyl-CoA acyltransferase: HADHB; acetyl-CoA acyltransferase 1: ACAA1.
Step 9: Lauroyl-CoA <=> 2-trans-Dodecenoyl-CoA. Lauroyl-CoA + FAD <=> 2-trans-Dodecenoyl-CoA + FADH2 (R03857, EC 1.3.3.6, 1.3.8.7, 1.3.8.8). Catalysed by acyl-CoA oxidase: ACOX3, ACOX1; acyl-CoA dehydrogenase: ACADM; long-chain-acyl-CoA dehydrogenase: ACADL.
Step 10: 2-trans-Dodecenoyl-CoA <=> (S)-3-Hydroxydodecanoyl-CoA. (S)-3-Hydroxydodecanoyl-CoA <=> 2-trans-Dodecenoyl-CoA + H2O (R04170, EC 4.2.1.17). Catalysed by enoyl-CoA hydratase: ECHS1; enoyl-CoA hydratase / 3-hydroxyacyl-CoA dehydrogenase / 3,2-trans-enoyl-CoA isomerase: EHHADH; enoyl-CoA hydratase / long-chain 3-hydroxyacyl-CoA dehydrogenase: HADHA.
Step 11: (S)-3-Hydroxydodecanoyl-CoA <=> 3-Oxododecanoyl-CoA. (S)-3-Hydroxydodecanoyl-CoA + NAD+ <=> 3-Oxododecanoyl-CoA + NADH + H+ (R04741, EC 1.1.1.211, 1.1.1.35). Catalysed by 3-hydroxyacyl-CoA dehydrogenase: HADH; enoyl-CoA hydratase / 3-hydroxyacyl-CoA dehydrogenase / 3,2-trans-enoyl-CoA isomerase: EHHADH; enoyl-CoA hydratase / long-chain 3-hydroxyacyl-CoA dehydrogenase: HADHA.
Step 12: 3-Oxododecanoyl-CoA <=> Decanoyl-CoA + Acetyl-CoA. Decanoyl-CoA + Acetyl-CoA <=> CoA + 3-Oxododecanoyl-CoA (R04742, EC 2.3.1.16). Catalysed by acetyl-CoA acyltransferase 2: ACAA2; acetyl-CoA acyltransferase: HADHB; acetyl-CoA acyltransferase 1: ACAA1.
Step 13: Decanoyl-CoA <=> trans-Dec-2-enoyl-CoA. Decanoyl-CoA + FAD <=> trans-Dec-2-enoyl-CoA + FADH2 (R04754, EC 1.3.3.6, 1.3.8.7, 1.3.8.8). Catalysed by acyl-CoA oxidase: ACOX3, ACOX1; acyl-CoA dehydrogenase: ACADM; long-chain-acyl-CoA dehydrogenase: ACADL.
Step 14: trans-Dec-2-enoyl-CoA <=> (S)-Hydroxydecanoyl-CoA. (S)-Hydroxydecanoyl-CoA <=> trans-Dec-2-enoyl-CoA + H2O (R04744, EC 4.2.1.17). Catalysed by enoyl-CoA hydratase: ECHS1; enoyl-CoA hydratase / 3-hydroxyacyl-CoA dehydrogenase / 3,2-trans-enoyl-CoA isomerase: EHHADH; enoyl-CoA hydratase / long-chain 3-hydroxyacyl-CoA dehydrogenase: HADHA.
Step 15: (S)-Hydroxydecanoyl-CoA <=> 3-Oxodecanoyl-CoA. (S)-Hydroxydecanoyl-CoA + NAD+ <=> 3-Oxodecanoyl-CoA + NADH + H+ (R04743, EC 1.1.1.211, 1.1.1.35). Catalysed by 3-hydroxyacyl-CoA dehydrogenase: HADH; enoyl-CoA hydratase / 3-hydroxyacyl-CoA dehydrogenase / 3,2-trans-enoyl-CoA isomerase: EHHADH; enoyl-CoA hydratase / long-chain 3-hydroxyacyl-CoA dehydrogenase: HADHA.
Step 16: 3-Oxodecanoyl-CoA <=> Octanoyl-CoA + Acetyl-CoA. Octanoyl-CoA + Acetyl-CoA <=> CoA + 3-Oxodecanoyl-CoA (R03778, EC 2.3.1.16). Catalysed by acetyl-CoA acyltransferase 2: ACAA2; acetyl-CoA acyltransferase: HADHB; acetyl-CoA acyltransferase 1: ACAA1.
Step 17: Octanoyl-CoA <=> trans-Oct-2-enoyl-CoA. Octanoyl-CoA + FAD <=> trans-Oct-2-enoyl-CoA + FADH2 (R03777, EC 1.3.3.6, 1.3.8.7, 1.3.8.8). Catalysed by acyl-CoA oxidase: ACOX3, ACOX1; acyl-CoA dehydrogenase: ACADM; long-chain-acyl-CoA dehydrogenase: ACADL.
Step 18: trans-Oct-2-enoyl-CoA <=> (S)-3-Hydroxyoctanoyl-CoA. (S)-3-Hydroxyoctanoyl-CoA <=> trans-Oct-2-enoyl-CoA + H2O (R04746, EC 4.2.1.17). Catalysed by enoyl-CoA hydratase: ECHS1; enoyl-CoA hydratase / 3-hydroxyacyl-CoA dehydrogenase / 3,2-trans-enoyl-CoA isomerase: EHHADH; enoyl-CoA hydratase / long-chain 3-hydroxyacyl-CoA dehydrogenase: HADHA.
Step 19: (S)-3-Hydroxyoctanoyl-CoA <=> 3-Oxooctanoyl-CoA. (S)-3-Hydroxyoctanoyl-CoA + NAD+ <=> 3-Oxooctanoyl-CoA + NADH + H+ (R04745, EC 1.1.1.211, 1.1.1.35). Catalysed by 3-hydroxyacyl-CoA dehydrogenase: HADH; enoyl-CoA hydratase / 3-hydroxyacyl-CoA dehydrogenase / 3,2-trans-enoyl-CoA isomerase: EHHADH; enoyl-CoA hydratase / long-chain 3-hydroxyacyl-CoA dehydrogenase: HADHA.
Step 20: 3-Oxooctanoyl-CoA <=> Hexanoyl-CoA + Acetyl-CoA. Hexanoyl-CoA + Acetyl-CoA <=> CoA + 3-Oxooctanoyl-CoA (R04747, EC 2.3.1.16). Catalysed by acetyl-CoA acyltransferase 2: ACAA2; acetyl-CoA acyltransferase: HADHB; acetyl-CoA acyltransferase 1: ACAA1.
Step 21: Hexanoyl-CoA <=> trans-Hex-2-enoyl-CoA. Hexanoyl-CoA + FAD <=> trans-Hex-2-enoyl-CoA + FADH2 (R04751, EC 1.3.3.6, 1.3.8.1, 1.3.8.5, 1.3.8.7, 1.3.8.8). Catalysed by acyl-CoA oxidase: ACOX3, ACOX1; butyryl-CoA dehydrogenase: ACADS (117888139); acyl-CoA dehydrogenase: ACADM; long-chain-acyl-CoA dehydrogenase: ACADL; short-chain 2-methylacyl-CoA dehydrogenase: ACADSB (117881058).
Step 22: trans-Hex-2-enoyl-CoA <=> (S)-Hydroxyhexanoyl-CoA. (S)-Hydroxyhexanoyl-CoA <=> trans-Hex-2-enoyl-CoA + H2O (R04749, EC 4.2.1.17). Catalysed by enoyl-CoA hydratase: ECHS1; enoyl-CoA hydratase / 3-hydroxyacyl-CoA dehydrogenase / 3,2-trans-enoyl-CoA isomerase: EHHADH; enoyl-CoA hydratase / long-chain 3-hydroxyacyl-CoA dehydrogenase: HADHA.
Step 23: (S)-Hydroxyhexanoyl-CoA <=> 3-Oxohexanoyl-CoA. (S)-Hydroxyhexanoyl-CoA + NAD+ <=> 3-Oxohexanoyl-CoA + NADH + H+ (R04748, EC 1.1.1.211, 1.1.1.35). Catalysed by 3-hydroxyacyl-CoA dehydrogenase: HADH; enoyl-CoA hydratase / 3-hydroxyacyl-CoA dehydrogenase / 3,2-trans-enoyl-CoA isomerase: EHHADH; enoyl-CoA hydratase / long-chain 3-hydroxyacyl-CoA dehydrogenase: HADHA.
Step 24: 3-Oxohexanoyl-CoA <=> Butanoyl-CoA + Acetyl-CoA. Acetyl-CoA + Butanoyl-CoA <=> CoA + 3-Oxohexanoyl-CoA (R01177, EC 2.3.1.16, 2.3.1.9). Catalysed by acetyl-CoA C-acetyltransferase: ACAT1 (117871151), ACAT2 (117874793); acetyl-CoA acyltransferase 2: ACAA2; acetyl-CoA acyltransferase: HADHB; acetyl-CoA acyltransferase 1: ACAA1.
Step 25: Butanoyl-CoA <=> Crotonoyl-CoA. Butanoyl-CoA + FAD <=> FADH2 + Crotonoyl-CoA (R01175, EC 1.3.3.6, 1.3.8.1, 1.3.8.7). Catalysed by acyl-CoA oxidase: ACOX3, ACOX1; butyryl-CoA dehydrogenase: ACADS; acyl-CoA dehydrogenase: ACADM; short-chain 2-methylacyl-CoA dehydrogenase: ACADSB.
Step 26: Crotonoyl-CoA <=> (S)-3-Hydroxybutanoyl-CoA. (S)-3-Hydroxybutanoyl-CoA <=> Crotonoyl-CoA + H2O (R03026, EC 4.2.1.17). Catalysed by enoyl-CoA hydratase: ECHS1; enoyl-CoA hydratase / 3-hydroxyacyl-CoA dehydrogenase / 3,2-trans-enoyl-CoA isomerase: EHHADH; enoyl-CoA hydratase / long-chain 3-hydroxyacyl-CoA dehydrogenase: HADHA.
Step 27: (S)-3-Hydroxybutanoyl-CoA <=> Acetoacetyl-CoA. (S)-3-Hydroxybutanoyl-CoA + NAD+ <=> Acetoacetyl-CoA + NADH + H+ (R01975, EC 1.1.1.35). Catalysed by 3-hydroxyacyl-CoA dehydrogenase: HADH; enoyl-CoA hydratase / 3-hydroxyacyl-CoA dehydrogenase / 3,2-trans-enoyl-CoA isomerase: EHHADH.
Step 28: Acetoacetyl-CoA <=> Acetyl-CoA. 2 Acetyl-CoA <=> CoA + Acetoacetyl-CoA (R00238, EC 2.3.1.16, 2.3.1.9). Catalysed by acetyl-CoA C-acetyltransferase: ACAT1, ACAT2; acetyl-CoA acyltransferase 2: ACAA2; acetyl-CoA acyltransferase: HADHB; acetyl-CoA acyltransferase 1: ACAA1.

Reaction sequence 3:
Step 1: Acyl-CoA + Acetyl-CoA => 3-Oxoacyl-CoA. Acyl-CoA + Acetyl-CoA <=> CoA + 3-Oxoacyl-CoA (R00391, EC 2.3.1.16). Catalysed by acetyl-CoA acyltransferase 2: ACAA2; acetyl-CoA acyltransferase: HADHB.
Step 2: 3-Oxoacyl-CoA => (3S)-3-Hydroxyacyl-CoA. (3S)-3-Hydroxyacyl-CoA + NAD+ <=> 3-Oxoacyl-CoA + NADH + H+ (R01778, EC 1.1.1.211, 1.1.1.35). Catalysed by 3-hydroxyacyl-CoA dehydrogenase: HADH; enoyl-CoA hydratase / long-chain 3-hydroxyacyl-CoA dehydrogenase: HADHA.
Step 3: (3S)-3-Hydroxyacyl-CoA => trans-2,3-Dehydroacyl-CoA. (3S)-3-Hydroxyacyl-CoA <=> trans-2,3-Dehydroacyl-CoA + H2O (R02685, EC 4.2.1.17). Catalysed by enoyl-CoA hydratase: ECHS1; enoyl-CoA hydratase / long-chain 3-hydroxyacyl-CoA dehydrogenase: HADHA.
Step 4: trans-2,3-Dehydroacyl-CoA => Acyl-CoA. Acyl-CoA + NADP+ <=> trans-2,3-Dehydroacyl-CoA + NADPH + H+ (R07162, EC 1.3.1.38). Catalysed by mitochondrial enoyl-[acyl-carrier protein] reductase / trans-2-enoyl-CoA reductase: MECR.
Step 5: From the substrate of step 1: Butanoyl-CoA + Acetyl-CoA <=> 3-Oxohexanoyl-CoA. Reaction R01177 (ACAT1, ACAT2, ACAA2, HADHB, ACAA1), as in step 24 of reaction sequence 2.
Step 6: 3-Oxohexanoyl-CoA <=> (S)-Hydroxyhexanoyl-CoA. Reaction R04748 (HADH, EHHADH, HADHA), as in step 23 of reaction sequence 2.
Step 7: (S)-Hydroxyhexanoyl-CoA <=> trans-Hex-2-enoyl-CoA. Reaction R04749 (ECHS1, EHHADH, HADHA), as in step 22 of reaction sequence 2.
Step 8: trans-Hex-2-enoyl-CoA <=> Hexanoyl-CoA. trans-Hex-2-enoyl-CoA + NADPH + H+ <=> Hexanoyl-CoA + NADP+ (R06985, EC 1.3.1.38). Catalysed by mitochondrial enoyl-[acyl-carrier protein] reductase / trans-2-enoyl-CoA reductase: MECR.
Step 9: Hexanoyl-CoA + Acetyl-CoA <=> 3-Oxooctanoyl-CoA. Reaction R04747 (ACAA2, HADHB, ACAA1), as in step 20 of reaction sequence 2.
Step 10: 3-Oxooctanoyl-CoA <=> (S)-3-Hydroxyoctanoyl-CoA. Reaction R04745 (HADH, EHHADH, HADHA), as in step 19 of reaction sequence 2.
Step 11: (S)-3-Hydroxyoctanoyl-CoA <=> trans-Oct-2-enoyl-CoA. Reaction R04746 (ECHS1, EHHADH, HADHA), as in step 18 of reaction sequence 2.
Step 12: trans-Oct-2-enoyl-CoA <=> Octanoyl-CoA. Octanoyl-CoA + NADP+ <=> trans-Oct-2-enoyl-CoA + NADPH + H+ (R03776, EC 1.3.1.38). Catalysed by mitochondrial enoyl-[acyl-carrier protein] reductase / trans-2-enoyl-CoA reductase: MECR.
Step 13: Octanoyl-CoA + Acetyl-CoA <=> 3-Oxodecanoyl-CoA. Reaction R03778 (ACAA2, HADHB, ACAA1), as in step 16 of reaction sequence 2.
Step 14: 3-Oxodecanoyl-CoA <=> (S)-Hydroxydecanoyl-CoA. Reaction R04743 (HADH, EHHADH, HADHA), as in step 15 of reaction sequence 2.
Step 15: (S)-Hydroxydecanoyl-CoA <=> trans-Dec-2-enoyl-CoA. Reaction R04744 (ECHS1, EHHADH, HADHA), as in step 14 of reaction sequence 2.
Step 16: trans-Dec-2-enoyl-CoA <=> Decanoyl-CoA. Decanoyl-CoA + NADP+ <=> trans-Dec-2-enoyl-CoA + NADPH + H+ (R04753, EC 1.3.1.38). Catalysed by mitochondrial enoyl-[acyl-carrier protein] reductase / trans-2-enoyl-CoA reductase: MECR.
Step 17: Decanoyl-CoA + Acetyl-CoA <=> 3-Oxododecanoyl-CoA. Reaction R04742 (ACAA2, HADHB, ACAA1), as in step 12 of reaction sequence 2.
Step 18: 3-Oxododecanoyl-CoA <=> (S)-3-Hydroxydodecanoyl-CoA. Reaction R04741 (HADH, EHHADH, HADHA), as in step 11 of reaction sequence 2.
Step 19: (S)-3-Hydroxydodecanoyl-CoA <=> 2-trans-Dodecenoyl-CoA. Reaction R04170 (ECHS1, EHHADH, HADHA), as in step 10 of reaction sequence 2.
Step 20: 2-trans-Dodecenoyl-CoA <=> Lauroyl-CoA. Lauroyl-CoA + NADP+ <=> 2-trans-Dodecenoyl-CoA + NADPH + H+ (R03856, EC 1.3.1.38). Catalysed by mitochondrial enoyl-[acyl-carrier protein] reductase / trans-2-enoyl-CoA reductase: MECR.
Step 21: Lauroyl-CoA + Acetyl-CoA <=> 3-Oxotetradecanoyl-CoA. Reaction R03858 (ACAA2, HADHB, ACAA1), as in step 8 of reaction sequence 2.
Step 22: 3-Oxotetradecanoyl-CoA <=> (S)-3-Hydroxytetradecanoyl-CoA. Reaction R04739 (HADH, EHHADH, HADHA), as in step 7 of reaction sequence 2.
Step 23: (S)-3-Hydroxytetradecanoyl-CoA <=> trans-Tetradec-2-enoyl-CoA. Reaction R04740 (ECHS1, EHHADH, HADHA), as in step 6 of reaction sequence 2.
Step 24: trans-Tetradec-2-enoyl-CoA <=> Tetradecanoyl-CoA. Tetradecanoyl-CoA + NADP+ <=> trans-Tetradec-2-enoyl-CoA + NADPH + H+ (R03989, EC 1.3.1.38). Catalysed by mitochondrial enoyl-[acyl-carrier protein] reductase / trans-2-enoyl-CoA reductase: MECR.
Step 25: Tetradecanoyl-CoA + Acetyl-CoA <=> 3-Oxopalmitoyl-CoA. Reaction R03991 (ACAA2, HADHB, ACAA1), as in step 4 of reaction sequence 2.
Step 26: 3-Oxopalmitoyl-CoA <=> (S)-3-Hydroxyhexadecanoyl-CoA. Reaction R04737 (HADH, EHHADH, HADHA), as in step 3 of reaction sequence 2.
Step 27: (S)-3-Hydroxyhexadecanoyl-CoA <=> trans-Hexadec-2-enoyl-CoA. Reaction R04738 (ECHS1, EHHADH, HADHA), as in step 2 of reaction sequence 2.
Step 28: trans-Hexadec-2-enoyl-CoA <=> Palmitoyl-CoA. Palmitoyl-CoA + NADP+ <=> trans-Hexadec-2-enoyl-CoA + NADPH + H+ (R01278, EC 1.3.1.38). Catalysed by mitochondrial enoyl-[acyl-carrier protein] reductase / trans-2-enoyl-CoA reductase: MECR.

Reaction sequence 4:
Step 1: Dolichyl phosphate <=> N-Acetyl-D-glucosaminyldiphosphodolichol. UDP-N-acetyl-alpha-D-glucosamine + Dolichyl phosphate <=> UMP + N-Acetyl-D-glucosaminyldiphosphodolichol (R05969, EC 2.7.8.15). Catalysed by UDP-N-acetylglucosamine--dolichyl-phosphate N-acetylglucosaminephosphotransferase: DPAGT1 (117868491).
Step 2: N-Acetyl-D-glucosaminyldiphosphodolichol <=> N,N'-Chitobiosyldiphosphodolichol. UDP-N-acetyl-D-glucosamine + N-Acetyl-D-glucosaminyldiphosphodolichol <=> UDP + N,N'-Chitobiosyldiphosphodolichol (R05970, EC 2.4.1.141). Catalysed by beta-1,4-N-acetylglucosaminyltransferase: 117882743; beta-1,4-N-acetylglucosaminyltransferase: ALG14 (117881702).
Step 3: N,N'-Chitobiosyldiphosphodolichol <=> (GlcNAc)2 (Man)1 (PP-Dol)1. GDP-D-mannose + N,N'-Chitobiosyldiphosphodolichol <=> GDP + G00003 (R05972, EC 2.4.1.142). Catalysed by beta-1,4-mannosyltransferase: ALG1 (117883954).
Step 4: (GlcNAc)2 (Man)1 (PP-Dol)1 <=> (GlcNAc)2 (Man)2 (PP-Dol)1. GDP-D-mannose + G00003 <=> GDP + G00004 (R05973, EC 2.4.1.132). Catalysed by alpha-1,3/alpha-1,6-mannosyltransferase: ALG2 (117872687).
Step 5: (GlcNAc)2 (Man)2 (PP-Dol)1 <=> (GlcNAc)2 (Man)3 (PP-Dol)1. GDP-D-mannose + G00004 <=> GDP + G00005 (R06238, EC 2.4.1.257). Catalysed by alpha-1,3/alpha-1,6-mannosyltransferase: ALG2.
Step 6: (GlcNAc)2 (Man)3 (PP-Dol)1 <=> (GlcNAc)2 (Man)4 (PP-Dol)1. G00005 + GDP-D-mannose <=> G10526 + GDP (R06127, EC 2.4.1.131). Catalysed by alpha-1,2-mannosyltransferase: ALG11 (117870999).
Step 7: (GlcNAc)2 (Man)4 (PP-Dol)1 <=> (GlcNAc)2 (Man)5 (PP-Dol)1. G10526 + GDP-D-mannose <=> G00006 + GDP (R06128, EC 2.4.1.131). Catalysed by alpha-1,2-mannosyltransferase: ALG11.
Step 8: (GlcNAc)2 (Man)5 (PP-Dol)1 <=> (GlcNAc)2 (Man)6 (PP-Dol)1. Dolichyl phosphate D-mannose + G00006 <=> Dolichyl phosphate + G10595 (R06258, EC 2.4.1.258). Catalysed by alpha-1,3-mannosyltransferase: ALG3 (117883346).
Step 9: (GlcNAc)2 (Man)6 (PP-Dol)1 <=> (GlcNAc)2 (Man)7 (PP-Dol)1. Dolichyl phosphate D-mannose + G10595 <=> Dolichyl phosphate + G10596 (R06259, EC 2.4.1.259). Catalysed by alpha-1,2-mannosyltransferase: 117868612.
Step 10: (GlcNAc)2 (Man)7 (PP-Dol)1 <=> (GlcNAc)2 (Man)8 (PP-Dol)1. Dolichyl phosphate D-mannose + G10596 <=> Dolichyl phosphate + G10597 (R06260, EC 2.4.1.260). Catalysed by alpha-1,6-mannosyltransferase: ALG12 (117875810).
Step 11: (GlcNAc)2 (Man)8 (PP-Dol)1 <=> (GlcNAc)2 (Man)9 (PP-Dol)1. Dolichyl phosphate D-mannose + G10597 <=> Dolichyl phosphate + G00007 (R06261, EC 2.4.1.261). Catalysed by alpha-1,2-mannosyltransferase: 117868612.
Step 12: From the substrate of step 1: Dolichyl phosphate <=> Dolichyl beta-D-glucosyl phosphate. UDP-glucose + Dolichyl phosphate <=> UDP + Dolichyl beta-D-glucosyl phosphate (R01005, EC 2.4.1.117). Catalysed by dolichyl-phosphate beta-glucosyltransferase: ALG5 (117871027).
Step 13: Dolichyl beta-D-glucosyl phosphate + (GlcNAc)2 (Man)9 (PP-Dol)1 <=> (Glc)1 (GlcNAc)2 (Man)9 (PP-Dol)1. Dolichyl D-glucosyl phosphate + G00007 <=> Dolichyl phosphate + G10598 (R06262, EC 2.4.1.267). Catalysed by alpha-1,3-glucosyltransferase: ALG6 (117881223).
Step 14: (Glc)1 (GlcNAc)2 (Man)9 (PP-Dol)1 <=> (Glc)2 (GlcNAc)2 (Man)9 (PP-Dol)1. Dolichyl D-glucosyl phosphate + G10598 <=> Dolichyl phosphate + G10599 (R06263, EC 2.4.1.265). Catalysed by alpha-1,3-glucosyltransferase: ALG8 (117871268).
Step 15: (Glc)2 (GlcNAc)2 (Man)9 (PP-Dol)1 <=> (Glc)3 (GlcNAc)2 (Man)9 (PP-Dol)1. Dolichyl D-glucosyl phosphate + G10599 <=> Dolichyl phosphate + G00008 (R06264, EC 2.4.1.256). Catalysed by alpha-1,2-glucosyltransferase: 117875565.

Reaction sequence 5:
Step 1: beta-D-Glucose 6-phosphate <=> D-Glucono-1,5-lactone 6-phosphate. beta-D-Glucose 6-phosphate + NADP+ <=> D-Glucono-1,5-lactone 6-phosphate + NADPH + H+ (R02736, EC 1.1.1.363, 1.1.1.49). Catalysed by hexose-6-phosphate dehydrogenase: H6PD (117867793).
Step 2: D-Glucono-1,5-lactone 6-phosphate <=> 6-Phospho-D-gluconate. D-Glucono-1,5-lactone 6-phosphate + H2O <=> 6-Phospho-D-gluconate (R02035, EC 3.1.1.31). Catalysed by 6-phosphogluconolactonase: PGLS (117888539); hexose-6-phosphate dehydrogenase: H6PD.
Step 3: 6-Phospho-D-gluconate <=> D-Ribulose 5-phosphate. 6-Phospho-D-gluconate + NADP+ <=> D-Ribulose 5-phosphate + CO2 + NADPH + H+ (R01528, EC 1.1.1.44). Catalysed by 6-phosphogluconate dehydrogenase: PGD (117867960). Alternatively: 6-Phospho-D-gluconate + NAD+ <=> D-Ribulose 5-phosphate + CO2 + NADH + H+ (R10221, EC 1.1.1.343). Catalysed by 6-phosphogluconate dehydrogenase: PGD.

Name of this pathway: Metabolic pathways - Trachemys scripta elegans (red-eared slider)
KEGG pathway tst01100
Class: Pathway map
